Citrate cycle (TCA cycle) in Alicyclobacillus acidocaldarius subsp. acidocaldarius DSM 446
Subsystem of KBase model GCF_000024285.1, a genome-scale metabolic model of Alicyclobacillus acidocaldarius subsp. acidocaldarius DSM 446. It holds 12 reactions and 13 genes.
The model file names no subsystems; reactions are grouped by the subsystem or pathway that their identifiers have in BiGG, VMH, KEGG or MetaCyc, so a group may be only a fragment of its pathway.

- NAD + L-Malate <-> NADH + Oxaloacetate + H+ in the cytosol. (S)-malate:NAD+ oxidoreductase (EC 1.1.1.299, 1.1.1.37), encoded by AACI_RS11610 and AACI_RS03635. KEGG R00342.
- H2O + Acetyl-CoA + Oxaloacetate -> CoA + H+ + Citrate in the cytosol. acetyl-CoA:oxaloacetate C-acetyltransferase (thioester-hydrolysing) (EC 2.3.3.1, 2.3.3.16, 2.3.3.3), encoded by AACI_RS11000. KEGG R00351.
- Citrate <-> H2O + cis-Aconitate in the cytosol. citrate hydro-lyase (cis-aconitate-forming) (EC 4.2.1.3, 4.2.1.4), encoded by AACI_RS04580. KEGG R01325.
- Isocitrate <-> H2O + cis-Aconitate in the cytosol. isocitrate hydro-lyase (cis-aconitate-forming) (EC 4.2.1.3), encoded by AACI_RS04580. KEGG R01900.
- ATP + CoA + Succinate <-> ADP + Phosphate + Succinyl-CoA in the cytosol. Succinate:CoA ligase (ADP-forming) (EC 6.2.1.5), encoded by AACI_RS06820 and AACI_RS06825. KEGG R00405.
- Succinyl-CoA + Dihydrolipoamide <-> CoA + S-Succinyldihydrolipoamide in the cytosol. succinyl-CoA:enzyme N6-(dihydrolipoyl)lysine S-succinyltransferase (EC 2.3.1.61), encoded by AACI_RS10580 and AACI_RS08285. KEGG R02570.
- Lipoamide + 3-Carboxy-1-hydroxypropyl-ThPP <-> TPP + S-Succinyldihydrolipoamide in the cytosol. 3-Carboxy-1-hydroxypropyl-ThPP:lipoamde (EC 1.2.4.2), encoded by AACI_RS10585. KEGG R03316.
- 2-Oxoglutarate + TPP + H+ -> CO2 + 3-Carboxy-1-hydroxypropyl-ThPP in the cytosol. 2-Oxoglutarate:Thiamin diphosphate 2-oxidoreductase(decarboxylating (EC 1.2.4.2), encoded by AACI_RS10585. KEGG R00621.
- NAD + Isocitrate -> NADH + CO2 + 2-Oxoglutarate in the cytosol. Isocitrate:NAD+ oxidoreductase (decarboxylating) (EC 1.1.1.286, 1.1.1.41), encoded by AACI_RS02365. KEGG R00709.
- L-Malate <-> H2O + Fumarate in the cytosol. (S)-malate hydro-lyase (fumarate-forming) (EC 4.2.1.2), encoded by AACI_RS03680. KEGG R01082.
- NADP + Isocitrate <-> NADPH + H+ + Oxalosuccinate in the cytosol. Isocitrate:NADP+ oxidoreductase (decarboxylating) (EC 1.1.1.42), encoded by AACI_RS07660 and AACI_RS11615. KEGG R01899.
- H+ + Oxalosuccinate -> CO2 + 2-Oxoglutarate in the cytosol. oxalosuccinate carboxy-lyase (2-oxoglutarate-forming) (EC 1.1.1.42, 4.1.1.-), encoded by AACI_RS07660 and AACI_RS11615. KEGG R00268.